Genome-scale model of Yarrowia lipolytica (edkerk/YarrowiaLipolytica-GEM): Cysteine and methionine metabolism
Organism: an organism or community that the file does not name
21 reactions.

- acetyl-CoA + L-homoserine -> CoA + O-acetyl-L-homoserine in the cytoplasm. homoserine O-trans-acetylase (EC 2.3.1.31), no gene assigned.
- L-cysteine + O-acetyl-L-homoserine -> H+ + acetate + L-cystathionine in the cytoplasm. cystathionine gamma-synthase (EC 2.5.1.48), no gene assigned.
- H2O + L-cystathionine -> pyruvate + ammonium + L-homocysteine in the cytoplasm. cystathionine b-lyase (EC 4.4.1.8), no gene assigned.
- 5-methyltetrahydropteroyltri-L-glutamic acid + L-homocysteine -> L-methionine + tetrahydropteroyltri-L-glutamic acid in the cytoplasm. 5-methyltetrahydropteroyltriglutamate-homocysteine S-methyltransferase (EC 2.1.1.14), no gene assigned.
- H2O + L-methionine + ATP -> phosphate + diphosphate + S-adenosyl-L-methionine in the cytoplasm. methionine adenosyltransferase (EC 2.5.1.6), no gene assigned.
- H+ + S-adenosyl-L-methionine -> CO2 + S-adenosylmethioninamine in the cytoplasm. adenosylmethionine decarboxylase (EC 4.1.1.50), no gene assigned.
- S-adenosylmethioninamine + putrescine -> H+ + 5'-S-methyl-5'-thioadenosine + spermidine in the cytoplasm. spermidine synthase (EC 2.5.1.16), no gene assigned.
- phosphate + 5'-S-methyl-5'-thioadenosine -> adenine + S-methyl-5-thio-alpha-D-ribose 1-phosphate in the cytoplasm. 5'-methylthioadenosine phosphorylase (EC 2.4.2.28), no gene assigned.
- S-methyl-5-thio-alpha-D-ribose 1-phosphate <-> S-methyl-5-thio-D-ribulose 1-phosphate in the cytoplasm. 5-methylthioribose-1-phosphate isomerase (EC 5.3.1.23), no gene assigned.
- S-methyl-5-thio-D-ribulose 1-phosphate -> 5-(methylsulfanyl)-2,3-dioxopentyl phosphate + H2O in the cytoplasm. 5-methylthio-5-deoxy-D-ribulose 1-phosphate dehydratase (EC 4.2.1.109), no gene assigned.
- 5-(methylsulfanyl)-2,3-dioxopentyl phosphate + 3 H2O -> 6 H+ + 4-methylthio-2-oxobutanoate + formate + phosphate in the cytoplasm. 2,3-diketo-5-methylthio-1-phosphopentane degradation reaction (EC 1.13.11.54), no gene assigned.
- 4-methylthio-2-oxobutanoate + L-glutamate -> 2-oxoglutarate + L-methionine in the cytoplasm. 2-keto-4-methylthiobutyrate transamination (EC 2.6.1.57), no gene assigned.
- L-homocysteine + S-adenosyl-L-methionine -> H+ + L-methionine + S-adenosyl-L-homocysteine in the cytoplasm. homocysteine S-methyltransferase (EC 2.1.1.10), no gene assigned.
- H2O + S-adenosyl-L-homocysteine -> L-homocysteine + adenosine in the cytoplasm. adenosylhomocysteinase (EC 3.3.1.1), no gene assigned.
- L-cysteine + O-succinyl-L-homoserine <-> H+ + L-cystathionine + succinate in the cytoplasm. O-succinylhomoserine lyase (L-cysteine) (EC 2.5.1.48), no gene assigned.
- O-succinyl-L-homoserine <-> ammonium + 2-oxobutanoate + succinate in the cytoplasm. O-succinylhomoserine lyase (elimination) (EC 2.5.1.48), no gene assigned.
- O-acetyl-L-homoserine + methanethiol -> H+ + L-methionine + acetate in the cytoplasm. O-acetylhomoserine (thiol)-lyase (EC 2.5.1.49), no gene assigned.
- O-acetyl-L-homoserine + hydrogen sulfide -> H+ + L-homocysteine + acetate in the cytoplasm. O-acetylhomoserine (thiol)-lyase (EC 2.5.1.49), no gene assigned.
- acetyl-CoA + L-serine -> CoA + O-acetyl-L-serine in the cytoplasm. serine O-acetyltransferase (EC 2.3.1.30), no gene assigned.
- hydrogen sulfide + O-acetyl-L-serine -> H+ + acetate + L-cysteine in the cytoplasm. cysteine synthase (EC 2.5.1.47), no gene assigned.
- L-serine -> H2O + dehydroalanine in the cytoplasm. L-Serine hydro-lyase (EC 4.3.1.17), no gene assigned.